Pathway: Sulfur cycle - Malaciobacter pacificus
KEGG pathway apai01320
Organism: Malaciobacter pacificus (Prokaryotes > Bacteria > Campylobacterota > Malaciobacter)
Projected from a reference pathway through KEGG orthologs, so not all of it need apply to this organism.
Class: Pathway map

Sulfur is one of the six most common chemical elements CHNOPS that constitute living organisms. This map shows a biogeochemical cycle of sulfur compounds and how different microorganisms are responsible for chemical transformations under different environments including atmospheric, hydrospheric and lithospheric environments. Details of chemical reactions and responsible enzymes are shown in map00920 for Sulfur metabolism. Here chemical transformations are represented by KEGG modules, including sulfur reduction from elemental sulfur to hydrogen sulfide by sulfur-reducing bacteria and archaea, sulfide oxidation from hydrogen sulfide to elemental sulfur by sulfur-oxidizing phototrophs, sulfur oxidataion from thiosulfate to sulfate by sulfur-oxidizing chemotrophs, dissimilatory sulfate reduction by sulfate-reducing bacteria and archaea, and assimilatory sulfate reduction by both prokaryotes and eukaryotes excluding animals.

Assimilatory sulfate reduction, sulfate => H2S (module M00176, partly present):
1) Sulfate => Adenylyl sulfate. ATP + Sulfate <=> Diphosphate + Adenylyl sulfate (R00529, EC 2.7.7.4). Catalysed by sulfate adenylyltransferase subunit 1: cysN (APAC_2597); sulfate adenylyltransferase subunit 2: cysD (APAC_2596).
2) Adenylyl sulfate => 3'-Phosphoadenylyl sulfate. Reaction R00509. No gene is listed for this step.
3) 3'-Phosphoadenylyl sulfate => Sulfite. Thioredoxin + 3'-Phosphoadenylyl sulfate <=> Thioredoxin disulfide + Sulfite + Adenosine 3',5'-bisphosphate (R02021, EC 1.8.4.8). Catalysed by phosphoadenosine phosphosulfate reductase: cysH (APAC_2595).
4) Sulfite => Hydrogen sulfide. Hydrogen sulfide + 6 Oxidized ferredoxin + 3 H2O <=> Sulfite + 6 Reduced ferredoxin + 6 H+ (R00859, EC 1.8.7.1). Catalysed by sulfite reductase (ferredoxin): nirA (APAC_2200).

Further reactions:
- Thiosulfate => Sulfate. Thiosulfate + 5 H2O + 8 Ferricytochrome c <=> 2 Sulfate + 8 Ferrocytochrome c + 10 H+ (R10151). Catalysed by L-cysteine S-thiosulfotransferase: soxA (APAC_0591); L-cysteine S-thiosulfotransferase: soxX (APAC_0588); S-sulfosulfanyl-L-cysteine sulfohydrolase: soxB (APAC_0594); sulfane dehydrogenase subunit SoxC: soxC (APAC_0586); sulfur-oxidizing protein SoxY: APAC_0372, soxY (APAC_0589); sulfur-oxidizing protein SoxZ: soxZ (APAC_0590); S-disulfanyl-L-cysteine oxidoreductase SoxD: soxD (APAC_0587).
- Hydrogen sulfide => Sulfur. Hydrogen sulfide + 2 Ferricytochrome c <=> Sulfur + 2 Ferrocytochrome c + 2 H+ (R09499, EC 1.8.2.3). Catalysed by sulfide dehydrogenase [flavocytochrome c] flavoprotein chain: APAC_0847, APAC_2621.
- Hydrogen sulfide => L-Cysteine. O-Acetyl-L-serine + Hydrogen sulfide <=> L-Cysteine + Acetate (R00897, EC 2.5.1.47). Catalysed by cysteine synthase: cysK (APAC_2593).

Modules complete in this genome:
- Cysteine biosynthesis, serine => cysteine (M00021)
- Sulfur oxidation, SOX system, thiosulfate => sulfate (M00595)
